SRR9206214.asm1 (Gibbons-Lab/2021_microbiome_course_data): genome-scale metabolic model of an organism or community that the file does not name
File SRR9206214.asm1.xml.gz in the GitHub repository Gibbons-Lab/2021_microbiome_course_data.
Description: This model was built with CarveMe version 1.5.1

The model has 2583 reactions, 1575 metabolites and 702 genes. Metabolites by compartment: cytosol 1054, periplasm 279, extracellular space 242.
The model file names no subsystems; reactions are grouped by the subsystem or pathway that their identifiers have in BiGG, VMH, KEGG or MetaCyc, so a group may be only a fragment of its pathway.

Subsystems (reactions, genes):
- Exchange and demand reactions: 239, 0
- Transport, Inner Membrane: 211, 77
- Alternate Carbon Metabolism: 132, 101
- Transport: 130, 84
- Cofactor and Prosthetic Group Biosynthesis: 130, 105
- Nucleotide Salvage Pathway: 122, 62
- Glycerophospholipid metabolism: 106, 13
- PHAs Metabolism: 95, 3
- Transport, Outer Membrane Porin: 89, 5
- Fatty Acid Metabolism: 58, 13
- Inorganic Ion Transport and Metabolism: 57, 53
- Nucleotide Metabolism: 47, 18
- Transport, Outer Membrane: 44, 7
- Cell Envelope Biosynthesis: 44, 29
- Reactions with no subsystem: 42, 32
- Transport, extracellular: 39, 23
- Arginine and proline metabolism: 36, 19
- Membrane Lipid Metabolism: 36, 14
- Amino Acid Metabolism: 33, 22
- Murein Recycling: 31, 13
- Glycolysis / Gluconeogenesis: 29, 47
- Purine and Pyrimidine Biosynthesis: 28, 29
- Methionine Metabolism: 27, 19
- Oxidative Phosphorylation: 24, 35
- Valine, leucine, and isoleucine metabolism: 23, 23
- Cofactor and Prosthetic Group Metabolism: 22, 27
- Tyrosine, Tryptophan, and Phenylalanine Metabolism: 21, 25
- Pyrimidine metabolism: 20, 8
- Pyruvate metabolism: 19, 22
- Cysteine Metabolism: 17, 23
- Butanoate metabolism: 17, 17
- Amino acids and related molecules: 17, 11
- Folate Metabolism: 17, 18
- Murein Biosynthesis: 16, 9
- Citric Acid Cycle: 16, 21
- Threonine and Lysine Metabolism: 16, 20
- Transport, solvent extrusion: 15, 6
- Pentose phosphate pathway: 15, 17
- Nitrogen metabolism: 14, 10
- Glycine and Serine Metabolism: 13, 16
- Histidine metabolism: 13, 14
- Purine metabolism: 11, 7
- ATP-driven transport: 11, 10
- Xenobiotic tolerance: 11, 4
- Carbohydrate Metabolism: 10, 6
- Starch and sucrose metabolism: 10, 6
- Alanine and Aspartate Metabolism: 9, 12
- Carbohydrates and related molecules: 9, 8
- Energy Production and Conversion: 8, 7
- Glycine, serine and threonine metabolism: 8, 9
- Alternate Carbon and Nitrogen source, Amines and Polyamines Metabolism: 8, 2
- Iron uptake and metabolism: 8, 3
- Polyprenyl Metabolism: 8, 4
- Valine, leucine and isoleucine degradation: 8, 8
- Glutamate metabolism: 8, 15
- Metabolite Repair: 8, 2
- Central Metabolism: 7, 7
- Lipid Metabolism: 7, 4
- Nucleotides and nucleic acids: 7, 3
- Transport, ABC system: 7, 6
- Alternate Carbon, Levulinate Metabolism: 7, 2
- Fructose and mannose metabolism: 7, 6
- Nucleotides: 7, 7
- Redox Metabolism: 7, 7
- Lysine metabolism: 7, 3
- Fatty acid activation: 7, 6
- Lysine biosynthesis: 6, 4
- Secondary transporters: 6, 5
- Fatty Acid Degradation: 6, 7
- Lipids: 6, 8
- Propanoate metabolism: 6, 5
- Selenoamino acid metabolism: 6, 6
- Transport of unknown mechanism: 6, 1
- Methylglyoxal Metabolism: 6, 9
- Aromatic Compound degradation: 6, 4
- Galactose metabolism: 6, 3
- Folate biosynthesis: 6, 4
- Glyoxylate Metabolism: 5, 4
- Thiamine metabolism: 5, 3
- TCA cycle: 5, 9
- Phenylalanine, tyrosine and tryptophan biosynthesis: 5, 4
- 4 hydroxyphenylacetate catabolism: 5, 1
- Vitamins and Cofactor Biosynthesis: 5, 3
- Anaplerotic Reactions: 5, 5
- NAD Metabolism: 5, 3
- Alginate biosynthesis: 4, 2
- Pyrimidine catabolism: 4, 3
- Heavy Metal Tolerance: 4, 2
- Energy Metabolism: 4, 3
- Membrane bioenergetics: 4, 4
- Sterol Biosynthesis: 4, 1
- Fatty acid synthesis: 4, 7
- Xylan Metabolism: 4, 2
- Amino acid metabolism: Valine, Leucine and Isoleucine biosynthesis: 3, 3
- Riboflavin metabolism: 3, 4
- Other Amino Acid Metabolism: 3, 2
- Sulfur metabolism: 3, 3
- Nicotinate and nicotinamide metabolism: 3, 2
- Glyoxylate and dicarboxylate metabolism: 3, 5
- One carbon pool by folate: 3, 4
- Terpenoid backbone biosynthesis: 3, 3
- Stickland Reaction: 3, 2
- Mannan Metabolism: 3, 1
- Inositol phosphate metabolism: 3, 4
- Pantothenate and CoA biosynthesis: 2, 2
- Ubiquinone and other terpenoid-quinone biosynthesis: 2, 2
- Aromatic Acid Breakdown: 2, 2
- aminophosphonate metabolism: 2, 3
- Phosphonate and phosphinate metabolism: 2, 2
- Coenzymes and prosthetic groups: 2, 2
- Purine metabolism (De novo): 2, 2
- Tryptophan metabolism: 2, 3
- beta-Alanine metabolism: 2, 2
- ROS Detoxification: 2, 2
- Alternate Carbon, Ascorbate and Aldarate Metabolism: 2, 1
- Photosynthesis: 2, 2
- Oxidoreduction of electron transfer metabolites: 2, 4
- Glucan Metabolism: 2, 3
- Nitrite metabolism: 2, 2
- Tyrosine metabolism: 2, 1
- Channel-type facilitator: 2, 4
- Cell Wall/Membrane/Envelope Metabolism: 2, 2
- Biomass and maintenance functions: 2, 2
- Gluconeogenesis: 2, 1
- Vitamin B6 metabolism: 2, 1
- Inorganic polyphosphates metabolism: 2, 1
- Aminosugar metabolism: 2, 5
- 1 2 Propanediol Catabolism: 1, 0
- Alternate Carbon: 1, 1
- Alternate Carbon, Butanediol Metabolism: 1, 2
- Amino acid metabolism: Cysteine and Methionine metabolism: 1, 1
- IMP Biosynthesis: 1, 2
- Glycerolipid metabolism: 1, 2
- Pentose and glucuronate interconversions: 1, 1
- Alanine, aspartate and glutamate metabolism: 1, 1
- Cell Envelope Biosynthesis, Cellulose Metabolism: 1, 1
- Alternate Carbon and Nitrogen source, Nucleotide Metabolism: 1, 0
- Other function: 1, 1
- Alternate Carbon and Nitrogen source, D Amino acids Metabolism: 1, 0
- Pyrimidine Biosynthesis: 1, 1
- Methionine Salvage: 1, 0
- Methane metabolism: 1, 1
- Phosphate and sulfur: 1, 0
- Cholesterol metabolism: 1, 3
- Lysine degradation: 1, 0
- Calvin cycle/Pentose phosphate pathway: 1, 1
- Glutathione metabolism: 1, 2
- Hydrogen production: 1, 2
- Teichoic acid biosynthesis: 1, 1
- Sulfite metabolism: 1, 0
- Citrate cycle (TCA cycle): 1, 1
- Fatty acid elongation: 1, 5
- Laminarine Metabolism: 1, 2
- Membrane Metabolism: 1, 2
- Cofactor and Prosthetic Group Biosynthesis, Terpenoid backbone biosynthesis: 1, 1
- Inositol Metabolism: 1, 1
- Cofactor biosynthesis: Folate biosynthesis: 1, 2
- Respiratory chain: 1, 6
- Other: 1, 0
- Phenylalanine metabolism: 1, 0
- Aromatic Compounds Degradation, Phenylacetyl CoA Catabolom: 1, 0
- Glyoxylate Biosynthesis: 1, 0
- CoA Biosynthesis: 1, 1
- Translation: 1, 2
- Pyridoxine Metabolism: 1, 1
- Raffinose Metabolism: 1, 1
- FUM transport: 1, 1
- Thiamin Biosynthesis: 1, 1

Biomass reaction Biomass reaction: 0.000223 10-Formyltetrahydrofolate + 0.513689 L-Alanine + 0.000223 S-Adenosyl-L-methionine + 0.295792 L-Arginine + 0.241055 L-Asparagine + 0.241055 L-Aspartate + 54.1248 ATP + 0.005205 Calcium + 0.005205 Chloride + 0.000576 Coenzyme A + 0.0001 Co2+ + 0.133508 CTP + 0.000709 Copper + 0.09158 L-Cysteine + 0.026166 DATP + 0.027017 DCTP + 0.027017 DGTP + 0.026166 DTTP + 0.000223 Flavin adenine dinucleotide oxidized + 0.006715 Fe2+ + 0.007808 Iron (Fe3+) + 0.26316 L-Glutamine + 0.26316 L-Glutamate + 0.612638 Glycine + 0.215096 GTP + 48.6015 H2O + 0.094738 L-Histidine + 0.290529 L-Isoleucine + 0.195193 Potassium + 0.450531 L-Leucine + 0.343161 L-Lysine + 0.153686 L-Methionine + 0.008675 Magnesium + 0.000223 5,10-Methylenetetrahydrofolate + 0.000691 Manganese + 0.0001 Menaquinol 8 + 0.001831 Nicotinamide adenine dinucleotide + 0.000447 Nicotinamide adenine dinucleotide phosphate + 0.185265 L-Phenylalanine + 0.221055 L-Proline + 0.000223 Pyridoxal 5'-phosphate + 0.000223 Riboflavin C17H20N4O6 + 0.215792 L-Serine + 0.004338 Sulfate + 0.000223 5,6,7,8-Tetrahydrofolate + 0.000223 Thiamine diphosphate + 0.253687 L-Threonine + 0.056843 L-Tryptophan + 0.137896 L-Tyrosine + 0.1 Undecaprenyl-diphospho-N-acetylmuramoyl-(N-acetylglucosamine)-L-ala-D-glu-meso-2,6-diaminopimeloyl-D-ala-D-ala + 0.144104 UTP + 0.423162 L-Valine + 0.000341 Zinc => 53.95 ADP + 53.95 H+ + 53.9457 Phosphate + 0.773903 Diphosphate